Lactobacillus reuteri strain LTH2584 (Tjmoutinho/Lactobacillus): One carbon pool by folate
Organism: Limosilactobacillus reuteri
9 reactions and 6 genes.
The model file names no subsystems; reactions are grouped by the subsystem or pathway that their identifiers have in BiGG, VMH, KEGG or MetaCyc, so a group may be only a fragment of its pathway.

1. 5,10-methylenetetrahydrofolate:NADP+ oxidoreductase, EC 1.5.1.5
   NADP + 5-10-Methylenetetrahydrofolate <-> NADPH + 5-10-Methenyltetrahydrofolate  (cytosol)
   Genes: 1598__SBML_DOTZSBML_DOT__peg_._1443 and 1598__SBML_DOTZSBML_DOT__peg_._1443

2. 5,10-Methenyltetrahydrofolate 5-hydrolase(decyclizing), EC 3.5.4.9
   H2O + 5-10-Methenyltetrahydrofolate <-> H+ + 10-Formyltetrahydrofolate  (cytosol)
   Genes: 1598__SBML_DOTZSBML_DOT__peg_._152 or (1598__SBML_DOTZSBML_DOT__peg_._1443 and 1598__SBML_DOTZSBML_DOT__peg_._1443)

3. Formate:tetrahydrofolate ligase (ADP-forming), EC 6.3.4.3
   ATP + Formate + Tetrahydrofolate <-> ADP + Phosphate + 10-Formyltetrahydrofolate  (cytosol)
   Genes: 1598__SBML_DOTZSBML_DOT__peg_._152

4. rxn03005, EC 2.1.2.2
   2 H+ + Tetrahydrofolate + N-Formyl-GAR <-> H2O + 5-10-Methenyltetrahydrofolate + GAR  (cytosol)
   Genes: 1598__SBML_DOTZSBML_DOT__peg_._165

5. S-Aminomethyldihydrolipoylprotein:(6S)-tetrahydrofolate aminomethyltransferase (ammonia-forming), EC 2.1.2.10
   H2O + 5-10-Methenyltetrahydrofolate <-> H+ + 5-Formyltetrahydrofolate  (cytosol)
   Genes: 1598__SBML_DOTZSBML_DOT__peg_._165

6. 5-Formyltetrahydrofolate:L-glutamate N-formiminotransferase, EC 2.1.2.5
   L-Glutamate + 5-Formyltetrahydrofolate <-> H+ + Tetrahydrofolate + N-Formyl-L-glutamate  (cytosol)
   Genes: 1598__SBML_DOTZSBML_DOT__peg_._1430

7. 5,6,7,8-Tetrahydrofolate:NADP+ oxidoreductase, EC 1.5.1.3
   NADP + Tetrahydrofolate <-> NADPH + H+ + Dihydrofolate  (cytosol)
   Genes: 1598__SBML_DOTZSBML_DOT__peg_._2080

8. Dihydrofolate:NADP+ oxidoreductase, EC 1.5.1.3
   NADP + Dihydrofolate <-> NADPH + H+ + Folate  (cytosol)
   Genes: 1598__SBML_DOTZSBML_DOT__peg_._2080

9. 5-Formyltetrahydrofolate cyclo-ligase (ADP-forming), EC 6.3.3.2
   ATP + 5-Formyltetrahydrofolate -> ADP + Phosphate + 5-10-Methenyltetrahydrofolate  (cytosol)
   Genes: 1598__SBML_DOTZSBML_DOT__peg_._1470

Genes: 1598__SBML_DOTZSBML_DOT__peg_._1443, 1598__SBML_DOTZSBML_DOT__peg_._1430, 1598__SBML_DOTZSBML_DOT__peg_._152, 1598__SBML_DOTZSBML_DOT__peg_._1470, 1598__SBML_DOTZSBML_DOT__peg_._165, 1598__SBML_DOTZSBML_DOT__peg_._2080